Path2Models BMID000000140684: Lipoic acid metabolism
Organism: Acinetobacter baumannii (strain AB307-0294)
4 reactions and 3 genes.
The model assigns no subsystems; reactions are grouped by the KEGG pathway of their KEGG reaction, so a group may be only a fragment of its pathway. Arrows are two-way because the pipeline did not curate directions.

- 2 5'-deoxyadenosine + 2 L-methionine zwitterion + a [lipoyl-carrier protein] N6-lipoyl-L-lysine <-> 2 S-adenosyl-L-methionine + Protein N6-(octanoyl)lysine + 2 a sulfur acceptor in the intracellular. protein N6-(octanoyl)lysine:sulfur sulfurtransferase (EC 2.8.1.8), encoded by ABBFA_001111 or ABBFA_001797. KEGG R07767.
- apoprotein + octanoyl-[acyl-carrier protein] <-> Protein N6-(octanoyl)lysine + holo-[acyl-carrier protein] in the intracellular. octanoyl-[acp]:protein N6-octanoyltransferase (EC 2.3.1.181), encoded by ABBFA_000749. KEGG R07766.
- holo-[acyl-carrier protein] + a [lipoyl-carrier protein] N6-lipoyl-L-lysine <-> Lipoyl-[acp] + apoprotein in the intracellular. lipoyl-[acp]:protein N6-lipoyltransferase (EC 2.3.1.181), encoded by ABBFA_000749. KEGG R07769.
- 2 5'-deoxyadenosine + 2 L-methionine zwitterion + Lipoyl-[acp] <-> 2 S-adenosyl-L-methionine + 2 a sulfur acceptor + octanoyl-[acyl-carrier protein] in the intracellular. octanoyl-[acp]:sulfur sulfurtransferase (EC 2.8.1.8), encoded by ABBFA_001111 or ABBFA_001797. KEGG R07768.